# Metabolic pathways - Citrobacter youngae (part 6 of 10)
KEGG pathway cyo01100
Organism: Citrobacter youngae (Prokaryotes > Bacteria > Enterobacteria > Citrobacter)
The steps and any description are KEGG's general ones. This genome's genes are matched to them by orthology.

## Methylaspartate cycle (module M00740, partly present)
Step 3: cis-Aconitate <=> Isocitrate. Reaction R01900 (acnB, acnA), as in step 2 of module M00009.
Step 4: Isocitrate <=> Oxalosuccinate. Reaction R01899 (CD187_14015), as in step 3 of module M00009.
Step 5: Oxalosuccinate <=> 2-Oxoglutarate. Reaction R00268 (CD187_14015), as in step 3 of module M00009.
Step 6: 2-Oxoglutarate <=> L-Glutamate. L-Glutamate + NADP+ + H2O <=> 2-Oxoglutarate + Ammonia + NADPH + H+ (R00248, EC 1.4.1.13, 1.4.1.3, 1.4.1.4). Catalysed by glutamate dehydrogenase (NAD(P)+): CD187_10365; glutamate dehydrogenase (NADP+): CD187_13705; glutamate synthase (NADPH) large chain: CD187_02485; glutamate synthase (NADPH) small chain: CD187_02480.
Step 7: L-Glutamate <=> L-threo-3-Methylaspartate. L-threo-3-Methylaspartate <=> L-Glutamate (R00262, EC 5.4.99.1). Catalysed by methylaspartate mutase sigma subunit: CD187_16550; methylaspartate mutase epsilon subunit: CD187_16560.
Step 8: L-threo-3-Methylaspartate <=> Mesaconate. L-threo-3-Methylaspartate <=> Mesaconate + Ammonia (R03696, EC 4.3.1.2). Catalysed by methylaspartate ammonia-lyase: CD187_16565.
Step 9: Mesaconate <=> 2-Methylfumaryl-CoA. Reaction R10904. No gene is listed for this step.
Step 10: 2-Methylfumaryl-CoA <=> L-erythro-3-Methylmalyl-CoA. Reaction R05076. No gene is listed for this step.
Step 11: L-erythro-3-Methylmalyl-CoA <=> Glyoxylate. Reaction R00934. No gene is listed for this step.
Step 12: Glyoxylate + Acetyl-CoA <=> L-Malyl-CoA. Reaction R00473. No gene is listed for this step.
Step 13: L-Malyl-CoA <=> (S)-Malate. Reaction R10612. No gene is listed for this step.
Step 14: (S)-Malate <=> Oxaloacetate. Reaction R00342 (CD187_02395), as in step 10 of module M00009.

## Cobalamin biosynthesis, aerobic, uroporphyrinogen III => precorrin 2 => cobyrinate a,c-diamide (module M00925, partly present)
Step 1: Uroporphyrinogen III <=> Precorrin 2. Reaction R03194 (cobA, CD187_23720), as in step 6 of module M00846.
Step 2: Precorrin 2 <=> Precorrin 3A. S-Adenosyl-L-methionine + Precorrin 2 <=> S-Adenosyl-L-homocysteine + Precorrin 3A + H+ (R03948, EC 2.1.1.130). Catalysed by precorrin-2/cobalt-factor-2 C20-methyltransferase: CD187_09295.
Step 3: Precorrin 3A <=> Precorrin 3B. Reaction R05217. No gene is listed for this step.
Step 4: Precorrin 3B <=> Precorrin 4. S-Adenosyl-L-methionine + Precorrin 3B <=> S-Adenosyl-L-homocysteine + Precorrin 4 (R05180, EC 2.1.1.131). Catalysed by precorrin-3B C17-methyltransferase / cobalt-factor III methyltransferase: cobJ.
Step 5: Precorrin 4 <=> Precorrin 5. S-Adenosyl-L-methionine + Precorrin 4 <=> S-Adenosyl-L-homocysteine + Precorrin 5 (R05181, EC 2.1.1.133). Catalysed by precorrin-4/cobalt-precorrin-4 C11-methyltransferase: cobM.
Step 6: Precorrin 5 <=> Precorrin 6X. Reaction R05219. No gene is listed for this step.
Step 7: Precorrin 6X <=> Precorrin 6Y. Precorrin 6Y + NADP+ <=> Precorrin 6X + NADPH + H+ (R05150, EC 1.3.1.54). Catalysed by precorrin-6A/cobalt-precorrin-6A reductase: CD187_09285.
Step 8: Precorrin 6Y <=> Precorrin 8X. Reaction R05149. No gene is listed for this step.
Step 9: Precorrin 8X <=> Hydrogenobyrinate (R05177, EC 5.4.99.61). Catalysed by precorrin-8X/cobalt-precorrin-8 methylmutase: cbiC.
Step 10: Hydrogenobyrinate <=> Hydrogenobyrinate a,c diamide. Hydrogenobyrinate + 2 L-Glutamine + 2 ATP + 2 H2O <=> Hydrogenobyrinate a,c diamide + 2 Orthophosphate + 2 L-Glutamate + 2 ADP (R05224, EC 6.3.5.9). Catalysed by cobyrinic acid a,c-diamide synthase: CD187_09240.
Step 11: Hydrogenobyrinate a,c diamide <=> Cob(II)yrinate a,c diamide. Reaction R05227. No gene is listed for this step.

## Adenine ribonucleotide degradation, AMP => Urate (module M00958, partly present)
Step 1: AMP <=> IMP. Reaction R00181. No gene is listed for this step.
Step 2: IMP <=> Inosine. IMP + H2O <=> Inosine + Orthophosphate (R01126, EC 3.1.3.5, 3.1.3.-). Catalysed by 5'-nucleotidase: CD187_16900; 5'/3'-nucleotidase: CD187_05105; 5'-nucleotidase / UDP-sugar diphosphatase: ushA (CD187_17845); GMP/IMP 5'-nucleotidase: CD187_01595.
Step 3: From the substrate of step 1: AMP <=> Adenosine. AMP + H2O <=> Adenosine + Orthophosphate (R00183, EC 3.1.3.5). Catalysed by 5'-nucleotidase: CD187_16900; 5'/3'-nucleotidase: CD187_05105; 5'-nucleotidase / UDP-sugar diphosphatase: ushA.
Step 4: Adenosine <=> Inosine. Adenosine + H2O <=> Inosine + Ammonia (R01560, EC 3.5.4.4). Catalysed by adenosine deaminase: CD187_12650; purine-nucleoside/S-methyl-5'-thioadenosine phosphorylase / adenosine deaminase: CD187_06335.
Step 5: Inosine <=> Hypoxanthine. Inosine + Orthophosphate <=> Hypoxanthine + alpha-D-Ribose 1-phosphate (R01863, EC 2.4.2.1). Catalysed by purine-nucleoside phosphorylase: CD187_07245; purine-nucleoside phosphorylase: deoD (CD187_14930), deoD (CD187_20630); purine-nucleoside/S-methyl-5'-thioadenosine phosphorylase / adenosine deaminase: CD187_06335; purine/pyrimidine-nucleoside phosphorylase: CD187_18405.
Step 6: Hypoxanthine <=> Xanthine. Reaction R01768 or R01769. No gene is listed for this step.
Step 7: Xanthine <=> Urate. Reaction R02103 or R02107. No gene is listed for this step.

## GABA (gamma-Aminobutyrate) shunt (module M00027, partly present)
Step 1: L-Glutamate <=> 4-Aminobutanoate. Reaction R00261. No gene is listed for this step.
Step 2: 4-Aminobutanoate <=> Succinate semialdehyde. 4-Aminobutanoate + 2-Oxoglutarate <=> Succinate semialdehyde + L-Glutamate (R01648, EC 2.6.1.19). Catalysed by 4-aminobutyrate aminotransferase: CD187_13085; 4-aminobutyrate aminotransferase / (S)-3-amino-2-methylpropionate transaminase / 5-aminovalerate transaminase: CD187_05670.
Step 3: Succinate semialdehyde <=> Succinate. Succinate semialdehyde + NAD+ + H2O <=> Succinate + NADH + H+ (R00713, EC 1.2.1.16, 1.2.1.24). Catalysed by succinate-semialdehyde dehydrogenase / glutarate-semialdehyde dehydrogenase: CD187_05675; succinate-semialdehyde dehydrogenase: CD187_12245. Alternatively: Succinate semialdehyde + NADP+ + H2O <=> Succinate + NADPH + H+ (R00714, EC 1.2.1.16, 1.2.1.79). Catalysed by succinate-semialdehyde dehydrogenase / glutarate-semialdehyde dehydrogenase: CD187_05675; succinate-semialdehyde dehydrogenase: CD187_12245.

## C1-unit interconversion, prokaryotes (module M00140, partly present)
Step 1: Tetrahydrofolate <=> 5,10-Methylenetetrahydrofolate. 5,10-Methylenetetrahydrofolate + Glycine + H2O <=> Tetrahydrofolate + L-Serine (R00945, EC 2.1.2.1). Catalysed by glycine hydroxymethyltransferase: CD187_06570.
Step 2: 5,10-Methylenetetrahydrofolate <=> 5,10-Methenyltetrahydrofolate. 5,10-Methylenetetrahydrofolate + NADP+ <=> 5,10-Methenyltetrahydrofolate + NADPH (R01220, EC 1.5.1.5). Catalysed by methylenetetrahydrofolate dehydrogenase (NADP+) / methenyltetrahydrofolate cyclohydrolase: CD187_17655.
Step 3: 5,10-Methenyltetrahydrofolate <=> 10-Formyltetrahydrofolate. 5,10-Methenyltetrahydrofolate + H2O <=> 10-Formyltetrahydrofolate + H+ (R01655, EC 3.5.4.9). Catalysed by methylenetetrahydrofolate dehydrogenase (NADP+) / methenyltetrahydrofolate cyclohydrolase: CD187_17655.
Step 4: 10-Formyltetrahydrofolate <=> Tetrahydrofolate. Reaction R00943. No gene is listed for this step.

## Isoleucine biosynthesis, pyruvate => 2-oxobutanoate (module M00535, partly present)
Step 1: Pyruvate <=> (R)-2-Methylmalate. Reaction R07399. No gene is listed for this step.
Step 2: (R)-2-Methylmalate <=> 2-Methylmaleate. (R)-2-Methylmalate <=> 2-Methylmaleate + H2O (R03896, EC 4.2.1.35). Catalysed by 3-isopropylmalate/(R)-2-methylmalate dehydratase large subunit: leuC; 3-isopropylmalate/(R)-2-methylmalate dehydratase small subunit: leuD.
Step 3: 2-Methylmaleate <=> D-erythro-3-Methylmalate. 2-Methylmaleate + H2O <=> D-erythro-3-Methylmalate (R03898, EC 4.2.1.35). Catalysed by 3-isopropylmalate/(R)-2-methylmalate dehydratase large subunit: leuC; 3-isopropylmalate/(R)-2-methylmalate dehydratase small subunit: leuD.
Step 4: D-erythro-3-Methylmalate <=> 2-Oxobutanoate. 2-Oxobutanoate + CO2 + NADH + H+ <=> D-erythro-3-Methylmalate + NAD+ (R00994, EC 1.1.1.85). Catalysed by 3-isopropylmalate dehydrogenase: leuB.

## Cysteine biosynthesis, methionine => cysteine (module M00609, partly present)
Step 1: L-Methionine <=> S-Adenosyl-L-methionine. Orthophosphate + Diphosphate + S-Adenosyl-L-methionine <=> ATP + L-Methionine + H2O (R00177, EC 2.5.1.6). Catalysed by S-adenosylmethionine synthetase: metK (CD187_04110).
Step 2: S-Adenosyl-L-methionine <=> S-Adenosyl-L-homocysteine. Reaction R10404. No gene is listed for this step.
Step 3: S-Adenosyl-L-homocysteine <=> S-Ribosyl-L-homocysteine. S-Adenosyl-L-homocysteine + H2O <=> S-Ribosyl-L-homocysteine + Adenine (R00194, EC 3.2.2.9). Catalysed by adenosylhomocysteine nucleosidase: mtnN (CD187_19685).
Step 4: S-Ribosyl-L-homocysteine <=> L-Homocysteine. S-Ribosyl-L-homocysteine <=> (S)-4,5-Dihydroxypentane-2,3-dione + L-Homocysteine (R01291, EC 4.4.1.21). Catalysed by S-ribosylhomocysteine lyase: CD187_05530.
Step 5: L-Homocysteine <=> L-Cystathionine. Reaction R10305. No gene is listed for this step.
Step 6: L-Cystathionine <=> L-Cysteine. Reaction R01001. No gene is listed for this step.

## Sulfoquinovose degradation, sulfoglycolytic Embden-Meyerhof pathway, beta-sulfoquinovose => (S)-DHPS (module M01049, partly present)
Step 1: 6-Sulfo-beta-D-quinovose <=> 6-Deoxy-6-sulfo-D-fructose. Reaction R10765. No gene is listed for this step.
Step 2: 6-Deoxy-6-sulfo-D-fructose <=> 6-Deoxy-6-sulfo-D-fructose 1-phosphate. ATP + 6-Deoxy-6-sulfo-D-fructose <=> ADP + 6-Deoxy-6-sulfo-D-fructose 1-phosphate (R10970, EC 2.7.1.184). Catalysed by sulfofructose kinase: CD187_23370.
Step 3: 6-Deoxy-6-sulfo-D-fructose 1-phosphate <=> (2S)-3-Sulfolactaldehyde. 6-Deoxy-6-sulfo-D-fructose 1-phosphate <=> Glycerone phosphate + (2S)-3-Sulfolactaldehyde (R10760, EC 4.1.2.57). Catalysed by sulfofructosephosphate aldolase: CD187_23360.
Step 4: (2S)-3-Sulfolactaldehyde <=> (2S)-2,3-Dihydroxypropane-1-sulfonate. (2S)-2,3-Dihydroxypropane-1-sulfonate + NAD+ <=> (2S)-3-Sulfolactaldehyde + NADH + H+ (R10719, EC 1.1.1.373). Catalysed by 4-hydroxybutyrate dehydrogenase / sulfolactaldehyde 3-reductase: CD187_23365.

## Polyamine biosynthesis, arginine => agmatine => putrescine => spermidine (module M00133, partly present)
Step 1: L-Arginine <=> Agmatine. L-Arginine <=> Agmatine + CO2 (R00566, EC 4.1.1.19). Catalysed by arginine decarboxylase: CD187_21925; arginine decarboxylase: CD187_04130.
Step 2: Agmatine <=> Putrescine. Agmatine + H2O <=> Putrescine + Urea (R01157, EC 3.5.3.11). Catalysed by agmatinase: speB (CD187_04140).
Step 3: New starting compound: S-Adenosyl-L-methionine <=> S-Adenosylmethioninamine. Reaction R00178. No gene is listed for this step.
Step 4: S-Adenosylmethioninamine + Putrescine <=> Spermidine. Reaction R01920. No gene is listed for this step.

## Guanine ribonucleotide degradation, GMP => Urate (module M00959, partly present)
Step 1: GMP <=> Guanosine. GMP + H2O <=> Guanosine + Orthophosphate (R01227, EC 3.1.3.5, 3.1.3.-). Catalysed by 5'-nucleotidase: CD187_16900; 5'/3'-nucleotidase: CD187_05105; 5'-nucleotidase / UDP-sugar diphosphatase: ushA; GMP/IMP 5'-nucleotidase: CD187_01595.
Step 2: Guanosine <=> Guanine. Guanosine + Orthophosphate <=> Guanine + alpha-D-Ribose 1-phosphate (R02147, EC 2.4.2.1). Catalysed by purine-nucleoside phosphorylase: CD187_07245; purine-nucleoside phosphorylase: deoD; purine-nucleoside/S-methyl-5'-thioadenosine phosphorylase / adenosine deaminase: CD187_06335; purine/pyrimidine-nucleoside phosphorylase: CD187_18405.
Step 3: Guanine <=> Xanthine. Reaction R01676. No gene is listed for this step.
Step 4: Xanthine <=> Urate. Reaction R02103 or R02107. No gene is listed for this step.

## GDP-DDmanHep biosynthesis, sedoheptulose-7P => GDP-DDmanHep (module M01028, partly present)
Step 1: Sedoheptulose 7-phosphate <=> D-glycero-alpha-D-manno-Heptose 7-phosphate (R09769, EC 5.3.1.28). Catalysed by D-sedoheptulose 7-phosphate isomerase: CD187_19315.
Step 2: D-glycero-alpha-D-manno-Heptose 7-phosphate <=> D-glycero-alpha-D-manno-Heptose 1,7-bisphosphate. Reaction R09770. No gene is listed for this step.
Step 3: D-glycero-alpha-D-manno-Heptose 1,7-bisphosphate <=> D-glycero-alpha-D-manno-Heptose 1-phosphate. D-glycero-alpha-D-manno-Heptose 1,7-bisphosphate + H2O <=> D-glycero-alpha-D-manno-Heptose 1-phosphate + Orthophosphate (R09771, EC 3.1.3.83). Catalysed by D-glycero-D-manno-heptose 1,7-bisphosphate phosphatase: CD187_19485.
Step 4: D-glycero-alpha-D-manno-Heptose 1-phosphate <=> GDP-D-glycero-alpha-D-manno-heptose. Reaction R09772. No gene is listed for this step.

## Further reactions
* 3-Oxopropanoate <=> 3-Hydroxypropanoate. 3-Hydroxypropanoate + NADP+ <=> 3-Oxopropanoate + NADPH + H+ (R09289, EC 1.1.1.-). Catalysed by 3-hydroxy acid dehydrogenase / malonic semialdehyde reductase: CD187_12340.
* 3-Hydroxypropionyl-CoA <=> Propenoyl-CoA. 3-Hydroxypropionyl-CoA <=> Propenoyl-CoA + H2O (R03045, EC 4.2.1.17). Catalysed by enoyl-CoA hydratase: CD187_14250; 3-hydroxyacyl-CoA dehydrogenase / enoyl-CoA hydratase / 3-hydroxybutyryl-CoA epimerase: fadJ; 3-hydroxyacyl-CoA dehydrogenase / enoyl-CoA hydratase / 3-hydroxybutyryl-CoA epimerase / enoyl-CoA isomerase: fadB.
* Propenoyl-CoA <=> Propanoyl-CoA. Propanoyl-CoA + NADP+ <=> Propenoyl-CoA + NADPH + H+ (R00919, EC 1.3.1.-). Catalysed by acrylyl-CoA reductase (NADPH): CD187_02305.
* (R)-Methylmalonyl-CoA <=> Succinyl-CoA (R00833, EC 5.4.99.2). Catalysed by methylmalonyl-CoA mutase: CD187_04205.
* 2-Hydroxymuconate <=> gamma-Oxalocrotonate (R03966, EC 5.3.2.6). Catalysed by 4-oxalocrotonate tautomerase: CD187_11685.
* 2-Hydroxy-5-methyl-cis,cis-muconate <=> 2-Oxo-5-methyl-cis-muconate (R05389, EC 5.3.2.6). Catalysed by 4-oxalocrotonate tautomerase: CD187_11685.
* Propanal <=> Propanoyl-CoA. Propanal + NAD+ + CoA <=> Propanoyl-CoA + NADH + H+ (R09097, EC 1.2.1.87). Catalysed by propionaldehyde dehydrogenase: CD187_09160.
* 3-Oxo-OPC8-CoA <=> OPC6-CoA. OPC6-CoA + Acetyl-CoA <=> CoA + 3-Oxo-OPC8-CoA (R07891, EC 2.3.1.16). Catalysed by acetyl-CoA acyltransferase: fadI, fadA.
* 3-Oxo-OPC6-CoA <=> OPC4-CoA. OPC4-CoA + Acetyl-CoA <=> CoA + 3-Oxo-OPC6-CoA (R07895, EC 2.3.1.16). Catalysed by acetyl-CoA acyltransferase: fadI, fadA.
* 3-Oxo-OPC4-CoA <=> (+)-7-Isojasmonic acid CoA. (+)-7-Isojasmonic acid CoA + Acetyl-CoA <=> CoA + 3-Oxo-OPC4-CoA (R07899, EC 2.3.1.16). Catalysed by acetyl-CoA acyltransferase: fadI, fadA.
* 5'-Methylthioadenosine <=> 5-Methylthio-D-ribose. 5'-Methylthioadenosine + H2O <=> Adenine + 5-Methylthio-D-ribose (R01401, EC 3.2.2.9). Catalysed by adenosylhomocysteine nucleosidase: mtnN.
* 5'-Methylthioadenosine <=> S-Methyl-5-thio-D-ribose 1-phosphate. 5'-Methylthioadenosine + Orthophosphate <=> Adenine + S-Methyl-5-thio-D-ribose 1-phosphate (R01402, EC 2.4.2.28). Catalysed by purine-nucleoside/S-methyl-5'-thioadenosine phosphorylase / adenosine deaminase: CD187_06335.
* 4-Methylthio-2-oxobutanoic acid <=> L-Methionine. 4-Methylthio-2-oxobutanoic acid + L-Glutamate <=> L-Methionine + 2-Oxoglutarate (R07396, EC 2.6.1.57). Catalysed by aromatic-amino-acid transaminase: CD187_22305.
* trans-Anhydromevalonate 5-phosphate <=> Isopentenyl phosphate. trans-Anhydromevalonate 5-phosphate <=> Isopentenyl phosphate + CO2 (R12895, EC 4.1.1.126). Catalysed by flavin prenyltransferase: CD187_05130, CD187_07605.
* L-Lysine <=> D-Lysine (R00460, EC 5.1.1.10). Catalysed by amino-acid racemase: CD187_04635; amino-acid racemase: CD187_11430.
* Delta1-Piperideine-2-carboxylate <=> L-Pipecolate. L-Pipecolate + NADP+ <=> Delta1-Piperideine-2-carboxylate + NADPH + H+ (R02203, EC 1.5.1.21). Catalysed by delta1-piperideine-2-carboxylate reductase: CD187_21025.
* 2-Oxoadipate <=> (R)-2-Hydroxyglutarate. 2-Oxoadipate + Oxygen <=> (R)-2-Hydroxyglutarate + CO2 (R13011, EC 1.13.11.93). Catalysed by 2-oxoadipate dioxygenase/decarboxylase: CD187_11410.
* (R)-2-Hydroxyglutarate <=> 2-Oxoglutarate (R13036, EC 1.1.-.-). Catalysed by (R)-2-hydroxyglutarate dehydrogenase: CD187_13305.
* Hydroxypyruvate <=> D-Glycerate. D-Glycerate + NAD+ <=> Hydroxypyruvate + NADH + H+ (R01388, EC 1.1.1.81). Catalysed by glyoxylate/hydroxypyruvate/2-ketogluconate reductase: CD187_00890; glyoxylate/hydroxypyruvate reductase: CD187_14775.
* D-Glycerate <=> 2-Phospho-D-glycerate. D-Glycerate + ATP <=> 2-Phospho-D-glycerate + ADP (R08572, EC 2.7.1.165). Catalysed by glycerate 2-kinase: CD187_02940, CD187_04940.
* 2-Phosphoglycolate <=> Glycolate. 2-Phosphoglycolate + H2O <=> Glycolate + Orthophosphate (R01334, EC 3.1.3.18). Catalysed by phosphoglycolate phosphatase: CD187_01670.
* Hydroxypyruvate <=> D-Glycerate. D-Glycerate + NADP+ <=> Hydroxypyruvate + NADPH + H+ (R01392, EC 1.1.1.79, 1.1.1.81). Catalysed by glyoxylate/hydroxypyruvate/2-ketogluconate reductase: CD187_00890; glyoxylate/hydroxypyruvate reductase: CD187_14775.
* Uridine <=> alpha-D-Ribose 1-phosphate. Uridine + Orthophosphate <=> Uracil + alpha-D-Ribose 1-phosphate (R01876, EC 2.4.2.2, 2.4.2.3). Catalysed by uridine phosphorylase: CD187_23595, CD187_23855; purine/pyrimidine-nucleoside phosphorylase: CD187_18405.
* D-Ribulose 1-phosphate <=> Glycerone phosphate. D-Ribulose 1-phosphate <=> Glycerone phosphate + Glycolaldehyde (R12696, EC 4.1.2.17). Catalysed by L-fuculose-phosphate aldolase: fucA (CD187_04860).
* Xylitol <=> D-Xylulose. Xylitol + NAD+ <=> D-Xylulose + NADH + H+ (R01896, EC 1.1.1.14). Catalysed by L-iditol 2-dehydrogenase: CD187_13780.
* D-Xylulose <=> D-Xylulose 5-phosphate. ATP + D-Xylulose <=> ADP + D-Xylulose 5-phosphate (R01639, EC 2.7.1.17). Catalysed by xylulokinase: CD187_00840.
* Coproporphyrin III <=> Fe-coproporphyrin III. Fe-coproporphyrin III + 2 H+ <=> Coproporphyrin III + Fe2+ (R11329, EC 4.99.1.9). Catalysed by protoporphyrin/coproporphyrin ferrochelatase: CD187_17870.
* L-Leucine <=> 4-Methyl-2-oxopentanoate. L-Leucine + 2-Oxoglutarate <=> 4-Methyl-2-oxopentanoate + L-Glutamate (R01090, EC 2.6.1.42). Catalysed by branched-chain amino acid aminotransferase: CD187_23900.
* L-Galactose <=> L-Galactono-1,4-lactone. L-Galactose + NAD+ <=> L-Galactono-1,4-lactone + NADH + H+ (R07675, EC 1.1.1.122). Catalysed by D-threo-aldose 1-dehydrogenase: CD187_10450.
* Oxaloacetate <=> L-Aspartate. L-Aspartate + 2-Oxoglutarate <=> Oxaloacetate + L-Glutamate (R00355, EC 2.6.1.1). Catalysed by aspartate aminotransferase: CD187_15170.
* Pyruvate <=> L-Alanine. L-Alanine + 2-Oxoglutarate <=> Pyruvate + L-Glutamate (R00258, EC 2.6.1.2). Catalysed by alanine-synthesizing transaminase: CD187_07710.
* N-Acetyl-L-citrulline <=> L-Citrulline. N-Acetyl-L-citrulline + H2O <=> Acetate + L-Citrulline (R09107, EC 3.5.1.16). Catalysed by acetylornithine deacetylase: CD187_22900.
* Anthraniloyl-CoA <=> 2-Methylquinolin-4-ol. Anthraniloyl-CoA + 2 Malonyl-CoA <=> 2-Methylquinolin-4-ol + 3 CO2 + 3 CoA (R12049, EC 2.3.1.-). Catalysed by acyl carrier protein: CD187_14460.
* Indoleglycerol phosphate <=> Indole. Indoleglycerol phosphate <=> Indole + D-Glyceraldehyde 3-phosphate (R02340, EC 4.2.1.20). Catalysed by tryptophan synthase alpha chain: CD187_10855, CD187_19025; tryptophan synthase beta chain: trpB.
* Acetate <=> Acetyl-CoA. ATP + Acetate + CoA <=> AMP + Diphosphate + Acetyl-CoA (R00235, EC 6.2.1.1). Catalysed by acetyl-CoA synthetase: acs (CD187_22205).
* CO2 <=> Formate. CO2 + Hydrogen <=> Formate (R12754, EC 1.17.98.5). Catalysed by formate dehydrogenase (hydrogenase) / hydrogen-dependent carbon dioxide reductase: CD187_13920, CD187_22155.
* 5,10-Methylenetetrahydrofolate <=> 5-Methyltetrahydrofolate. 5-Methyltetrahydrofolate + NAD+ <=> 5,10-Methylenetetrahydrofolate + NADH + H+ (R07168, EC 1.5.1.54). Catalysed by methylenetetrahydrofolate reductase (NADH): metF (CD187_22965).
* Thiamin monophosphate <=> Thiamine. Thiamin monophosphate + H2O <=> Thiamine + Orthophosphate (R02135, EC 3.1.3.1, 3.1.3.100). Catalysed by alkaline phosphatase: CD187_18445; ribosome biogenesis GTPase / thiamine phosphate phosphatase: CD187_21695.
* L-Threonine <=> 2-Oxobutanoate. L-Threonine <=> 2-Oxobutanoate + Ammonia (R00996, EC 4.3.1.19). Catalysed by threonine dehydratase: CD187_02955, ilvA (CD187_23890).
* 7,8-Dihydroneopterin 3'-triphosphate <=> 6-Pyruvoyltetrahydropterin. 7,8-Dihydroneopterin 3'-triphosphate <=> 6-Pyruvoyltetrahydropterin + Triphosphate (R04286, EC 4.2.3.12). Catalysed by 6-pyruvoyltetrahydropterin/6-carboxytetrahydropterin synthase: queD.
* N-Acetyl-D-mannosamine <=> N-Acetyl-D-mannosamine 6-phosphate. ATP + N-Acetyl-D-mannosamine <=> ADP + N-Acetyl-D-mannosamine 6-phosphate (R02705, EC 2.7.1.60). Catalysed by N-acylmannosamine kinase: CD187_02460.
* Ammonia <=> L-Glutamine. ATP + L-Glutamate + Ammonia <=> ADP + Orthophosphate + L-Glutamine (R00253, EC 6.3.1.2). Catalysed by glutamine synthetase: glnA (CD187_23390).
* (2R)-3-Sulfolactate <=> 3-Sulfopyruvate. (2R)-3-Sulfolactate + NAD+ <=> 3-Sulfopyruvate + NADH + H+ (R07136, EC 1.1.1.37). Catalysed by malate dehydrogenase: CD187_02395.
* L-Aspartate 4-semialdehyde <=> L-2,4-Diaminobutanoate. L-Glutamate + L-Aspartate 4-semialdehyde <=> 2-Oxoglutarate + L-2,4-Diaminobutanoate (R06977, EC 2.6.1.76). Catalysed by diaminobutyrate-2-oxoglutarate transaminase: CD187_10540.
* 4-Maleylacetoacetate <=> 4-Fumarylacetoacetate (R03181, EC 5.2.1.2). Catalysed by maleylacetoacetate isomerase: maiA (CD187_08420).
* 3-Oxopropanoate <=> Acetyl-CoA. 3-Oxopropanoate + CoA + NAD+ <=> Acetyl-CoA + CO2 + NADH + H+ (R00705, EC 1.2.1.18, 1.2.1.27). Catalysed by malonate-semialdehyde dehydrogenase (acetylating) / methylmalonate-semialdehyde dehydrogenase: mmsA (CD187_05900).
* 3-Oxopropanoate <=> Acetyl-CoA. 3-Oxopropanoate + CoA + NADP+ <=> Acetyl-CoA + CO2 + NADPH + H+ (R00706, EC 1.2.1.18). Catalysed by malonate-semialdehyde dehydrogenase (acetylating) / methylmalonate-semialdehyde dehydrogenase: mmsA.
* O-Phospho-L-homoserine <=> L-Threonine. O-Phospho-L-homoserine + H2O <=> L-Threonine + Orthophosphate (R01466, EC 4.2.3.1). Catalysed by threonine synthase: CD187_20515.
* Reduced FMN <=> FMN. Reduced FMN + NAD+ <=> FMN + NADH + H+ (R05705, EC 1.5.1.41). Catalysed by NAD(P)H-flavin reductase: CD187_23540.
* Acetoacetate <=> (R)-3-Hydroxybutanoate. (R)-3-Hydroxybutanoate + NAD+ <=> Acetoacetate + NADH + H+ (R01361, EC 1.1.1.30). Catalysed by 3-hydroxybutyrate dehydrogenase: CD187_11820.
* 1-Dephospho-KDO2-lipid A <=> 1-PEtN-KDO2-lipid A. Phosphatidylethanolamine + 1-Dephospho-KDO2-lipid A <=> Diacylglycerol + 1-PEtN-KDO2-lipid A (R12202, EC 2.7.8.43). Catalysed by lipid A ethanolaminephosphotransferase: CD187_21940.
* L-Serine <=> Pyruvate. L-Serine <=> Pyruvate + Ammonia (R00220, EC 4.3.1.17, 4.3.1.19). Catalysed by L-serine dehydratase: CD187_02980, CD187_04880, CD187_10145; threonine dehydratase: CD187_02955, ilvA.
* 8-Amino-7-(carboxyamino)nonanoate <=> Dethiobiotin. 8-Amino-7-(carboxyamino)nonanoate + ATP <=> Dethiobiotin + ADP + Orthophosphate (R12934, EC 6.3.3.3). Catalysed by dethiobiotin synthetase: CD187_12425, CD187_16290.
* Decaprenol phosphate + UDP-N-acetyl-D-glucosamine <=> GlcNAc-pyrophosphoryldecaprenol. UDP-N-acetyl-D-glucosamine + Decaprenol phosphate <=> UMP + GlcNAc-pyrophosphoryldecaprenol (R12075, EC 2.7.8.35). Catalysed by UDP-GlcNAc:undecaprenyl-phosphate/decaprenyl-phosphate GlcNAc-1-phosphate transferase: CD187_23810.
* S-Adenosyl-L-methionine <=> S-Adenosyl-L-homocysteine. S-Adenosyl-L-methionine + DNA cytosine <=> S-Adenosyl-L-homocysteine + 5-Methylcytosine in DNA (R04858, EC 2.1.1.37). Catalysed by DNA (cytosine-5)-methyltransferase 1: CD187_09385, CD187_19150.
* 1D-myo-Inositol 3-phosphate <=> myo-Inositol. 1D-myo-Inositol 3-phosphate + H2O <=> myo-Inositol + Orthophosphate (R01187, EC 3.1.3.25). Catalysed by myo-inositol-1(or 4)-monophosphatase: CD187_06685.
* Glycerone <=> Glycerone phosphate. ATP + Glycerone <=> ADP + Glycerone phosphate (R01011, EC 2.7.1.29). Catalysed by glycerone kinase: dhaK (CD187_03180).
* 6-Phospho-D-gluconate <=> 2-Dehydro-3-deoxy-6-phospho-D-gluconate. 6-Phospho-D-gluconate <=> 2-Dehydro-3-deoxy-6-phospho-D-gluconate + H2O (R02036, EC 4.2.1.12). Catalysed by phosphogluconate dehydratase: edd (CD187_09940).
* (S)-Malate <=> Pyruvate + CO2. (S)-Malate + NADP+ <=> Pyruvate + CO2 + NADPH + H+ (R00216, EC 1.1.1.40). Catalysed by malate dehydrogenase (oxaloacetate-decarboxylating)(NADP+): CD187_07010.
* sn-Glycerol 3-phosphate <=> 1-Acyl-sn-glycerol 3-phosphate. sn-Glycerol 3-phosphate + Acyl-CoA <=> 1-Acyl-sn-glycerol 3-phosphate + CoA (R00851, EC 2.3.1.15). Catalysed by glycerol-3-phosphate O-acyltransferase: CD187_22365.
* 1-Acyl-sn-glycerol 3-phosphate <=> Phosphatidate. Phosphatidate + CoA <=> 1-Acyl-sn-glycerol 3-phosphate + Acyl-CoA (R02241, EC 2.3.1.51). Catalysed by 1-acyl-sn-glycerol-3-phosphate acyltransferase: CD187_03745.
* (S)-1-Pyrroline-5-carboxylate <=> L-Proline. L-Proline + NAD+ <=> (S)-1-Pyrroline-5-carboxylate + NADH + H+ (R01248, EC 1.5.1.2). Catalysed by pyrroline-5-carboxylate reductase: CD187_18430.
* 1,6-Anhydro-N-acetyl-beta-muramate <=> N-Acetylmuramic acid 6-phosphate. ATP + 1,6-Anhydro-N-acetyl-beta-muramate + H2O <=> ADP + N-Acetylmuramic acid 6-phosphate (R12755, EC 2.7.1.170). Catalysed by anhydro-N-acetylmuramic acid kinase: CD187_12745.
* Prephenate <=> L-Arogenate. Oxaloacetate + L-Arogenate <=> L-Aspartate + Prephenate (R01731, EC 2.6.1.57). Catalysed by aromatic-amino-acid transaminase: CD187_22305.
* alpha-D-Glucose 6-phosphate <=> D-Glucose 1-phosphate. D-Glucose 1-phosphate <=> alpha-D-Glucose 6-phosphate (R00959, EC 5.4.2.2). Catalysed by phosphoglucomutase: CD187_16805.
* Pectin <=> Pectate. Pectin + n H2O <=> n Methanol + Pectate (R02362, EC 3.1.1.11). Catalysed by pectinesterase: CD187_16345.
* L-Ornithine <=> D-Ornithine (R00672, EC 5.1.1.10). Catalysed by amino-acid racemase: CD187_04635; amino-acid racemase: CD187_11430.
* L-Arogenate <=> L-Phenylalanine. L-Arogenate <=> L-Phenylalanine + H2O + CO2 (R00691, EC 4.2.1.51). Catalysed by chorismate mutase / prephenate dehydratase: CD187_06315.
* N-Acetyl-D-glucosamine <=> N-Acetyl-D-glucosamine 6-phosphate. ATP + N-Acetyl-D-glucosamine <=> ADP + N-Acetyl-D-glucosamine 6-phosphate (R01201, EC 2.7.1.59). Catalysed by N-acetylglucosamine kinase: CD187_02885, CD187_14110.
* L-Ornithine <=> Putrescine. L-Ornithine <=> Putrescine + CO2 (R00670, EC 4.1.1.17). Catalysed by ornithine decarboxylase: CD187_03980.
* Betaine aldehyde <=> Betaine. Betaine aldehyde + NAD+ + H2O <=> Betaine + NADH + 2 H+ (R02565, EC 1.2.1.8). Catalysed by betaine-aldehyde dehydrogenase: CD187_13110.
* Betaine aldehyde <=> Betaine. Betaine aldehyde + NADP+ + H2O <=> Betaine + NADPH + 2 H+ (R02566, EC 1.2.1.8). Catalysed by betaine-aldehyde dehydrogenase: CD187_13110.
* UDP-glucuronate <=> UDP-D-galacturonate (R01385, EC 5.1.3.6). Catalysed by UDP-glucuronate 4-epimerase: CD187_09015.
* Hexadecanoic acid <=> Palmitoyl-CoA. ATP + Hexadecanoic acid + CoA <=> AMP + Palmitoyl-CoA + Diphosphate (R01280, EC 6.2.1.3). Catalysed by long-chain-fatty-acid---CoA ligase: CD187_10190.
* Ubiquinone + NADH + H+ => Ubiquinol + NAD+. Ubiquinone + NADH + H+ + 4 H+ <=> Ubiquinol + NAD+ + 4 H+ (R11945, EC 7.1.1.2). Catalysed by NADH-quinone oxidoreductase subunit A: CD187_07725; NADH-quinone oxidoreductase subunit B: CD187_07730; NADH-quinone oxidoreductase subunit E: CD187_07740; NADH-quinone oxidoreductase subunit F: CD187_07745; NADH-quinone oxidoreductase subunit G: CD187_07750; NADH-quinone oxidoreductase subunit H: CD187_07755; NADH-quinone oxidoreductase subunit I: CD187_07760; NADH-quinone oxidoreductase subunit J: CD187_07765; NADH-quinone oxidoreductase subunit K: CD187_07770; NADH-quinone oxidoreductase subunit L: CD187_07775; NADH-quinone oxidoreductase subunit M: CD187_07780; NADH-quinone oxidoreductase subunit N: CD187_07785; NADH-quinone oxidoreductase subunit C/D: CD187_07735.
* D-Ribose 5-phosphate <=> 5-Phospho-alpha-D-ribose 1-diphosphate. ATP + D-Ribose 5-phosphate <=> AMP + 5-Phospho-alpha-D-ribose 1-diphosphate (R01049, EC 2.7.6.1). Catalysed by ribose-phosphate pyrophosphokinase: CD187_01825, CD187_10555.
* 2-Oxoadipate <=> Glutaryl-CoA. 2-Oxoadipate + CoA + NAD+ <=> Glutaryl-CoA + CO2 + NADH + H+ (R01933, EC 1.2.1.-). Catalysed by dihydrolipoyl dehydrogenase: lpdA; 2-oxoglutarate dehydrogenase E2 component (dihydrolipoamide succinyltransferase): CD187_16665.
* Malonyl-[acyl-carrier protein] + Hexadecanoyl-[acp] <=> 3-Oxostearoyl-[acp]. Hexadecanoyl-[acp] + Malonyl-[acyl-carrier protein] <=> 3-Oxostearoyl-[acp] + Acyl-carrier protein + CO2 (R07762, EC 2.3.1.179, 2.3.1.41). Catalysed by 3-oxoacyl-[acyl-carrier-protein] synthase I: CD187_07520; 3-oxoacyl-[acyl-carrier-protein] synthase II: CD187_14455.
* 3-Oxostearoyl-[acp] <=> (3R)-3-Hydroxyoctadecanoyl-[acyl-carrier protein]. 3-Oxostearoyl-[acp] + NADPH + H+ <=> (3R)-3-Hydroxyoctadecanoyl-[acyl-carrier protein] + NADP+ (R07763, EC 1.1.1.100). Catalysed by 3-oxoacyl-[acyl-carrier protein] reductase: fabG.
* (3R)-3-Hydroxyoctadecanoyl-[acyl-carrier protein] <=> (2E)-Octadecenoyl-[acp]. (3R)-3-Hydroxyoctadecanoyl-[acyl-carrier protein] <=> (2E)-Octadecenoyl-[acp] + H2O (R07764, EC 2.3.1.-, 4.2.1.-). Catalysed by 3-hydroxyacyl-[acyl-carrier-protein] dehydratase: fabZ.
* (2E)-Octadecenoyl-[acp] <=> Octadecanoyl-[acyl-carrier protein]. (2E)-Octadecenoyl-[acp] + NADH + H+ <=> Octadecanoyl-[acyl-carrier protein] + NAD+ (R07765, EC 1.3.1.9). Catalysed by enoyl-[acyl-carrier protein] reductase I: CD187_11005.
